alpha-Linolenic acid metabolism - Stutzerimonas stutzeri ATCC 17588 = LMG 11199
KEGG pathway psz00592
Organism: Stutzerimonas stutzeri ATCC 17588 = LMG 11199 (Prokaryotes > Bacteria > other Gammaproteobacteria > Stutzerimonas)
Genes are placed on KEGG's reference pathway by orthology. The organism may not use every step.
Class: Metabolism > Lipid metabolism

Reactions
- 3-Oxo-OPC8-CoA => OPC6-CoA. OPC6-CoA + Acetyl-CoA <=> CoA + 3-Oxo-OPC8-CoA (R07891, EC 2.3.1.16). Catalysed by acetyl-CoA acyltransferase: PSTAB_2403, fadA (PSTAB_1621).
- 3-Oxo-OPC6-CoA => OPC4-CoA. OPC4-CoA + Acetyl-CoA <=> CoA + 3-Oxo-OPC6-CoA (R07895, EC 2.3.1.16). Catalysed by acetyl-CoA acyltransferase: PSTAB_2403, fadA.
- 3-Oxo-OPC4-CoA => (+)-7-Isojasmonic acid CoA. (+)-7-Isojasmonic acid CoA + Acetyl-CoA <=> CoA + 3-Oxo-OPC4-CoA (R07899, EC 2.3.1.16). Catalysed by acetyl-CoA acyltransferase: PSTAB_2403, fadA.
